A KEGG organism pathway
Organism: Staphylococcus pseudintermedius ED99 (Prokaryotes > Bacteria > Bacilli > Staphylococcus)
Derived from the reference map by orthology, which does not show that the pathway is active here.

## Reaction sequence 1
(1) Nitrate <=> Nitrite. Nitrite + Acceptor + H2O <=> Nitrate + Reduced acceptor (R00798, EC 1.7.99.-). Catalysed by nitrate reductase / nitrite oxidoreductase, alpha subunit: narG (SPSE_0409); nitrate reductase / nitrite oxidoreductase, beta subunit: narH (SPSE_0410); nitrate reductase gamma subunit: narI (SPSE_0412).
(2) Nitrite => Ammonia. Ammonia + 3 NAD+ + 2 H2O <=> Nitrite + 3 NADH + 3 H+ (R00787, EC 1.7.1.4). Catalysed by nitrite reductase [NAD(P)H] small subunit: nirD (SPSE_0396); nitrite reductase [NAD(P)H] large subunit: nirB (SPSE_0395). Alternatively: Ammonia + 3 NADP+ + 2 H2O <=> Nitrite + 3 NADPH + 3 H+ (R00789, EC 1.7.1.4). Catalysed by nitrite reductase [NAD(P)H] small subunit: nirD; nitrite reductase [NAD(P)H] large subunit: nirB.

## Further reactions
- Nitrate => Nitrite. Nitrate + Hydroquinone <=> Nitrite + Quinone + H2O (R09497, EC 1.7.5.1). Catalysed by nitrate reductase / nitrite oxidoreductase, alpha subunit: narG; nitrate reductase / nitrite oxidoreductase, beta subunit: narH; nitrate reductase gamma subunit: narI.
- Carbamoyl phosphate => Carbamate. ATP + Carbamate <=> ADP + Carbamoyl phosphate (R01395, EC 2.7.2.2). Catalysed by carbamate kinase: arcC (SPSE_0060).
- Ammonia => L-Glutamine. ATP + L-Glutamate + Ammonia <=> ADP + Orthophosphate + L-Glutamine (R00253, EC 6.3.1.2). Catalysed by glutamine synthetase: glnA (SPSE_1463).
- L-Glutamate <=> Ammonia. L-Glutamate + NAD+ + H2O <=> 2-Oxoglutarate + Ammonia + NADH + H+ (R00243, EC 1.4.1.2). Catalysed by glutamate dehydrogenase: gudB (SPSE_1877).
- L-Glutamate <=> Ammonia. L-Glutamate + NADP+ + H2O <=> 2-Oxoglutarate + Ammonia + NADPH + H+ (R00248, EC 1.4.1.13). Catalysed by glutamate synthase (NADPH) large chain: gltB (SPSE_2345); glutamate synthase (NADPH) small chain: gltD (SPSE_2344).
- L-Glutamine => L-Glutamate. 2 L-Glutamate + NADP+ <=> L-Glutamine + 2-Oxoglutarate + NADPH + H+ (R00114, EC 1.4.1.13). Catalysed by glutamate synthase (NADPH) large chain: gltB; glutamate synthase (NADPH) small chain: gltD.
- CO2 => HCO3-. HCO3- + H+ <=> CO2 + H2O (R10092, EC 4.2.1.1). Catalysed by carbonic anhydrase: SPSE_0869.
- Formamide => Ammonia + Formate. Formamide + H2O <=> Formate + Ammonia (R00524, EC 3.5.1.49). Catalysed by formamidase: fmdA (SPSE_1884).

The pathway described above: Nitrogen metabolism - Staphylococcus pseudintermedius ED99
KEGG pathway sdt00910
Class: Metabolism > Energy metabolism
